One subsystem of CL_bin_1_pep (JianfengLiu1/Biohydrogen_GEMs_iMeta), a genome-scale metabolic model of an organism or community that the file does not name: 51 reactions and 23 genes.
The model file names no subsystems; reactions are grouped by the subsystem or pathway that their identifiers have in BiGG, VMH, KEGG or MetaCyc, so a group may be only a fragment of its pathway.

- Agmatine [periplasm] + Putrescine [cytosol] ⇌ Agmatine [cytosol] + Putrescine [periplasm]. Agmatine/putrescine antiporter (periplasm), no gene assigned.
- L-Alanine [extracellular space] + ATP [cytosol] + H2O [cytosol] → ADP [cytosol] + L-Alanine [cytosol] + H+ [cytosol] + Phosphate [cytosol]. L-alanine transport via ABC system, encoded by CL_bin_1_GM000298.
- L-Aspartate [extracellular space] + ATP [cytosol] + H2O [cytosol] → ADP [cytosol] + L-Aspartate [cytosol] + H+ [cytosol] + Phosphate [cytosol]. L-aspartate transport via ABC system (EC 3.6.3.21), encoded by CL_bin_1_GM000130 or CL_bin_1_GM000298.
- ATP [cytosol] + Calcium [cytosol] + H2O [cytosol] → ADP [cytosol] + Calcium [extracellular space] + H+ [cytosol] + Phosphate [cytosol]. Calcium efflux  via ABC system (EC 3.6.3.8), encoded by CL_bin_1_GM000904.
- Cadmium [cytosol] + H+ [extracellular space] + Potassium [extracellular space] → Cadmium [extracellular space] + H+ [cytosol] + Potassium [cytosol]. Cadminum transport out via antiport, encoded by CL_bin_1_GM000834.
- ATP [cytosol] + L-Cysteine [extracellular space] + H2O [cytosol] → ADP [cytosol] + L-Cysteine [cytosol] + H+ [cytosol] + Phosphate [cytosol]. L-cysteine transport via ABC system (EC 3.6.3.21), encoded by CL_bin_1_GM000298.
- ATP [cytosol] + Copper [extracellular space] + H2O [cytosol] → ADP [cytosol] + Copper [cytosol] + H+ [cytosol] + Phosphate [cytosol]. Copper transport via ABC system (EC 3.6.3.4), encoded by CL_bin_1_GM001844.
- ATP [cytosol] + Cys Gly [extracellular space] + H2O [cytosol] → ADP [cytosol] + Cys Gly [cytosol] + H+ [cytosol] + Phosphate [cytosol]. Dipeptide transport via ABC system  cgly, encoded by CL_bin_1_GM000757.
- ATP [cytosol] + Fe2+ [extracellular space] + H2O [cytosol] → ADP [cytosol] + Fe2+ [cytosol] + H+ [cytosol] + Phosphate [cytosol]. Iron (II) transport via ABC system, encoded by CL_bin_1_GM001568 or CL_bin_1_GM001931.
- ATP [cytosol] + 2 Citrate [extracellular space] + Iron (Fe3+) [extracellular space] + H2O [cytosol] → ADP [cytosol] + 2 Citrate [cytosol] + Iron (Fe3+) [cytosol] + H+ [cytosol] + Phosphate [cytosol]. Iron  III  dicitrate transport via ABC system, encoded by CL_bin_1_GM002067.
- Folate [extracellular space] + H+ [extracellular space] → Folate [cytosol] + H+ [cytosol]. Folate transport via proton simport, no gene assigned.
- Galactitol [extracellular space] + Phosphoenolpyruvate [cytosol] → Galactitol 1-phosphate [cytosol] + Pyruvate [cytosol]. Galactitol transport via PEP:Pyr PTS, no gene assigned.
- D-Galacturonate [extracellular space] + H+ [extracellular space] → D-Galacturonate [cytosol] + H+ [cytosol]. D-galacturonate transport via proton symport, reversible, encoded by CL_bin_1_GM000058 or CL_bin_1_GM002154.
- D-Galactose [extracellular space] + H+ [extracellular space] → D-Galactose [cytosol] + H+ [cytosol]. D galactose transport in via proton symport, encoded by CL_bin_1_GM001719.
- D-Glucuronate [extracellular space] + H+ [extracellular space] → D-Glucuronate [cytosol] + H+ [cytosol]. D-glucuronate transport via proton symport, reversible, encoded by CL_bin_1_GM000058 or CL_bin_1_GM002154.
- ATP [cytosol] + L-Glutamine [extracellular space] + H2O [cytosol] → ADP [cytosol] + L-Glutamine [cytosol] + H+ [cytosol] + Phosphate [cytosol]. L-glutamine transport via ABC system (EC 3.6.3.21), encoded by CL_bin_1_GM000130 or CL_bin_1_GM000298.
- ATP [cytosol] + Beta-1,3/1,4-glucan (Barley, n=6, Glc beta1->3,4 Glc) [extracellular space] + H2O [cytosol] → ADP [cytosol] + Beta-1,3/1,4-glucan (Barley, n=6, Glc beta1->3,4 Glc) [cytosol] + H+ [cytosol] + Phosphate [cytosol]. Glucan transport via ATP transporter, no gene assigned.
- ATP [cytosol] + Beta-1,3/1,4-glucan (Barley, n=4, Glc beta1->3,4 Glc) [extracellular space] + H2O [cytosol] → ADP [cytosol] + Beta-1,3/1,4-glucan (Barley, n=4, Glc beta1->3,4 Glc) [cytosol] + H+ [cytosol] + Phosphate [cytosol]. Glucan transport via ATP transporter, no gene assigned.
- ATP [cytosol] + L-Glutamate [extracellular space] + H2O [cytosol] → ADP [cytosol] + L-Glutamate [cytosol] + H+ [cytosol] + Phosphate [cytosol]. L-glutamate transport via ABC system (EC 3.6.3.21), encoded by CL_bin_1_GM000130 or CL_bin_1_GM000298.
- ATP [cytosol] + Reduced glutathione [extracellular space] + H2O [cytosol] → ADP [cytosol] + Reduced glutathione [cytosol] + H+ [cytosol] + Phosphate [cytosol]. Glutathione transport, encoded by CL_bin_1_GM000130 or CL_bin_1_GM001331.
- Hydrogen sulfide [cytosol] ⇌ Hydrogen sulfide [extracellular space]. H2s transport (diffusion), spontaneous (no gene).
- ATP [cytosol] + H2O [cytosol] + L-Histidine [extracellular space] → ADP [cytosol] + H+ [cytosol] + L-Histidine [cytosol] + Phosphate [cytosol]. L-histidine transport via ABC system (EC 3.6.3.21), encoded by CL_bin_1_GM000298.
- ATP [cytosol] + H2O [cytosol] + L-Isoleucine [extracellular space] → ADP [cytosol] + H+ [cytosol] + L-Isoleucine [cytosol] + Phosphate [cytosol]. L-isoleucine transport via ABC system, encoded by CL_bin_1_GM000298.
- ATP [cytosol] + H2O [cytosol] + Lactose [extracellular space] → ADP [cytosol] + H+ [cytosol] + Lactose [cytosol] + Phosphate [cytosol]. Lactose transport via ABC system (import), no gene assigned.
- ATP [cytosol] + H2O [cytosol] + L-Leucine [extracellular space] → ADP [cytosol] + H+ [cytosol] + L-Leucine [cytosol] + Phosphate [cytosol]. L-leucine transport via ABC system, encoded by CL_bin_1_GM000298.
- ATP [cytosol] + H2O [cytosol] + Laminaribiose [extracellular space] → ADP [cytosol] + H+ [cytosol] + Laminaribiose [cytosol] + Phosphate [cytosol]. Laminoribiose transport via ABC-transporter, no gene assigned.
- ATP [cytosol] + H2O [cytosol] + D-Methionine [extracellular space] → ADP [cytosol] + H+ [cytosol] + D-Methionine [cytosol] + Phosphate [cytosol]. D-methionine transport via ABC system, encoded by CL_bin_1_GM000130 or CL_bin_1_GM000298.
- ATP [cytosol] + H2O [cytosol] + L-Methionine [extracellular space] → ADP [cytosol] + H+ [cytosol] + L-Methionine [cytosol] + Phosphate [cytosol]. L-methionine transport via ABC system, encoded by CL_bin_1_GM000130 or CL_bin_1_GM000298.
- Magnesium [cytosol] ⇌ Magnesium [extracellular space]. Magnesium transport in/out via permease (no H+), encoded by CL_bin_1_GM000758 or CL_bin_1_GM001412.
- ATP [cytosol] + H2O [cytosol] + Manganese [extracellular space] → ADP [cytosol] + H+ [cytosol] + Manganese [cytosol] + Phosphate [cytosol]. Manganese transport via ABC system (EC 3.6.3.35), encoded by CL_bin_1_GM001005.
- 4 H+ [cytosol] + Sodium [cytosol] + NADH [cytosol] + Ubiquinone-8 [cytosol] → 3 H+ [periplasm] + Sodium [periplasm] + NAD+ [cytosol] + Ubiquinol-8 [cytosol]. NADH: quinone oxidoreductas, NQR-type, encoded by CL_bin_1_GM000230 and CL_bin_1_GM000232 and CL_bin_1_GM000233 and CL_bin_1_GM000234.
- H+ [periplasm] + Octadecanoate (n-C18:0) [periplasm] → H+ [cytosol] + Octadecanoate (n-C18:0) [cytosol]. Octadecanoate transport via proton symport, no gene assigned.
- H2O [cytosol] + Sodium [cytosol] + Diphosphate [cytosol] → H+ [cytosol] + Sodium [extracellular space] + 2 Phosphate [cytosol]. Inorganic diphosphatase (sodium translocation), encoded by CL_bin_1_GM002038.
- ATP [cytosol] + H2O [cytosol] + L-Proline [extracellular space] → ADP [cytosol] + H+ [cytosol] + Phosphate [cytosol] + L-Proline [cytosol]. L-proline transport via ABC system, encoded by CL_bin_1_GM000298.
- ATP [cytosol] + H2O [cytosol] + D-Ribose [cytosol] → ADP [cytosol] + H+ [cytosol] + Phosphate [cytosol] + D-Ribose [extracellular space]. D ribose transport out via ABC system, no gene assigned.
- ATP [cytosol] + H2O [cytosol] + Iron bound extracellular staphyloferrin A [extracellular space] → ADP [cytosol] + Fe2+ [cytosol] + H+ [cytosol] + Phosphate [cytosol] + Staphyloferrin A [cytosol]. Siderophore Mediated Iron Acquisition: Staphyloferrin B transport via ABC, encoded by CL_bin_1_GM001568.
- ATP [cytosol] + H2O [cytosol] + Staphyloferrin A [cytosol] → ADP [cytosol] + H+ [cytosol] + Phosphate [cytosol] + Staphyloferrin A [extracellular space]. Siderophore Mediated Iron Acquisition: Staphyloferrin A export, encoded by CL_bin_1_GM001568.
- Sulfur [extracellular space] ⇌ Sulfur [cytosol]. Sulfur diffusion, spontaneous (no gene).
- ATP [cytosol] + H2O [cytosol] + L-Valine [extracellular space] → ADP [cytosol] + H+ [cytosol] + Phosphate [cytosol] + L-Valine [cytosol]. L-valine transport via ABC system, encoded by CL_bin_1_GM000298.
- ATP [cytosol] + H2O [cytosol] + Xylotriose [extracellular space] → ADP [cytosol] + H+ [cytosol] + Phosphate [cytosol] + Xylotriose [cytosol]. Xylotriose ABC transport, no gene assigned.
- ATP [cytosol] + H2O [cytosol] + Xylan (4 backbone units, 1 glcur side chain) [extracellular space] → ADP [cytosol] + H+ [cytosol] + Phosphate [cytosol] + Xylan (4 backbone units, 1 glcur side chain) [cytosol]. Oligo-xylan ABC transport, no gene assigned.
- ATP [cytosol] + H2O [cytosol] + Xylobiose [extracellular space] → ADP [cytosol] + H+ [cytosol] + Phosphate [cytosol] + Xylobiose [cytosol]. Xylobiose ABC transport, no gene assigned.
- H+ [extracellular space] + Potassium [extracellular space] + Zinc [cytosol] → H+ [cytosol] + Potassium [cytosol] + Zinc [extracellular space]. Zinc transport out via antiport, encoded by CL_bin_1_GM000834.
- R Acetoin [extracellular space] + ATP [cytosol] + H2O [cytosol] → R Acetoin [cytosol] + ADP [cytosol] + H+ [cytosol] + Phosphate [cytosol]. Acetoin transport via ABC system, encoded by CL_bin_1_GM001810.
- R Acetoin [cytosol] + ATP [cytosol] + H2O [cytosol] → R Acetoin [extracellular space] + ADP [cytosol] + H+ [cytosol] + Phosphate [cytosol]. Acetoin efflux  via ABC system, encoded by CL_bin_1_GM001810.
- Co2+ [cytosol] ⇌ Co2+ [extracellular space]. Cobalt (Co+2) transport via diffusion (extracellular to cytoplasm), encoded by CL_bin_1_GM000758.
- ATP [cytosol] + Co2+ [extracellular space] + H2O [cytosol] → ADP [cytosol] + Co2+ [cytosol] + H+ [cytosol] + Phosphate [cytosol]. Cobalt transport via ABC system, encoded by CL_bin_1_GM002139.
Boundary reactions, cytosol, both ways: Arsenite.
Boundary reactions, extracellular space, both ways: Methanethiol; Chloride.
Boundary reactions, extracellular space, leaves the system: Octacosanoyl-CoA.

Genes: CL_bin_1_GM001810, CL_bin_1_GM000298, CL_bin_1_GM000130, CL_bin_1_GM000904, CL_bin_1_GM000834, CL_bin_1_GM000758, CL_bin_1_GM002139, CL_bin_1_GM001844, CL_bin_1_GM000757, CL_bin_1_GM001568, CL_bin_1_GM001931, CL_bin_1_GM002067, CL_bin_1_GM000058, CL_bin_1_GM002154, CL_bin_1_GM001719, CL_bin_1_GM001331, CL_bin_1_GM001412, CL_bin_1_GM001005, CL_bin_1_GM000230, CL_bin_1_GM000232, CL_bin_1_GM000233, CL_bin_1_GM000234, CL_bin_1_GM002038

Subsystem: Transport